Pathway: Folate transport and metabolism - Aggregatibacter actinomycetemcomitans NUM4039
KEGG pathway aacn04981
Organism: Aggregatibacter actinomycetemcomitans NUM4039 (Prokaryotes > Bacteria > other Gammaproteobacteria > Aggregatibacter)
Projected from a reference pathway through KEGG orthologs, so not all of it need apply to this organism.
Class: Organismal Systems > Digestive system

## Genes
- AANUM_0571: 5-formyltetrahydrofolate cyclo-ligase [K01934; EC 6.3.3.2]
- AANUM_0322: dihydrofolate reductase [K00287; EC 1.5.1.3]
- AANUM_1301: serine hydroxymethyltransferase [K00600; EC 2.1.2.1]
- thyA (AANUM_1204): thymidylate synthase [K00560; EC 2.1.1.45]
